A KEGG organism pathway
Organism: Solwaraspora sp. WMMA2056
Derived from the reference map by orthology, which does not show that the pathway is active here.
Only part of this genome's gene assignments is listed here.

Reactions:
3-(Imidazol-4-yl)-2-oxopropyl phosphate <=> L-Histidinol phosphate. L-Histidinol phosphate + 2-Oxoglutarate <=> 3-(Imidazol-4-yl)-2-oxopropyl phosphate + L-Glutamate (R03243, EC 2.6.1.9). Catalysed by histidinol-phosphate aminotransferase: hisC (O7608_01335), cobC (O7608_12395).
L-Glutamate <=> L-Glutamyl-tRNA(Glu). tRNA(Glu) + L-Glutamate + ATP <=> L-Glutamyl-tRNA(Glu) + Diphosphate + AMP (R05578, EC 6.1.1.17). Catalysed by glutamyl-tRNA synthetase: gltX (O7608_14435).
Glycine <=> Ammonia. Glycine + Tetrahydrofolate + NAD+ <=> 5,10-Methylenetetrahydrofolate + Ammonia + CO2 + NADH + H+ (R01221, EC 1.4.1.27). Catalysed by dihydrolipoyl dehydrogenase: lpdA (O7608_15075); glycine cleavage system T protein (aminomethyltransferase): gcvT (O7608_15090).
L-Methionine <=> S-Adenosyl-L-methionine. Orthophosphate + Diphosphate + S-Adenosyl-L-methionine <=> ATP + L-Methionine + H2O (R00177, EC 2.5.1.6). Catalysed by S-adenosylmethionine synthetase: metK (O7608_22805).
(2S,4S)-4-Hydroxy-2,3,4,5-tetrahydrodipicolinate <=> 2,3,4,5-Tetrahydrodipicolinate. 2,3,4,5-Tetrahydrodipicolinate + NAD+ + H2O <=> (2S,4S)-4-Hydroxy-2,3,4,5-tetrahydrodipicolinate + NADH + H+ (R04198, EC 1.17.1.8). Catalysed by 4-hydroxy-tetrahydrodipicolinate reductase: dapB (O7608_26340).
(2S,4S)-4-Hydroxy-2,3,4,5-tetrahydrodipicolinate <=> 2,3,4,5-Tetrahydrodipicolinate. 2,3,4,5-Tetrahydrodipicolinate + NADP+ + H2O <=> (2S,4S)-4-Hydroxy-2,3,4,5-tetrahydrodipicolinate + NADPH + H+ (R04199, EC 1.17.1.8). Catalysed by 4-hydroxy-tetrahydrodipicolinate reductase: dapB.
2-Dehydro-3-deoxy-D-arabino-heptonate 7-phosphate <=> 3-Dehydroquinate. 2-Dehydro-3-deoxy-D-arabino-heptonate 7-phosphate <=> 3-Dehydroquinate + Orthophosphate (R03083, EC 4.2.3.4). Catalysed by 3-dehydroquinate synthase: aroB (O7608_22890).
L-Citrulline <=> N-(L-Arginino)succinate. ATP + L-Citrulline + L-Aspartate <=> AMP + Diphosphate + N-(L-Arginino)succinate (R01954, EC 6.3.4.5). Catalysed by argininosuccinate synthase: argG (O7608_09840).
Phenylpyruvate <=> L-Phenylalanine. L-Phenylalanine + 2-Oxoglutarate <=> Phenylpyruvate + L-Glutamate (R00694, EC 2.6.1.9). Catalysed by histidinol-phosphate aminotransferase: hisC, cobC.
Acetate <=> Acetyl-CoA. ATP + Acetate + CoA <=> AMP + Diphosphate + Acetyl-CoA (R00235, EC 6.2.1.1). Catalysed by acetyl-CoA synthetase: acs (O7608_06330).
Pyruvate <=> Phosphoenolpyruvate. ATP + Pyruvate <=> ADP + Phosphoenolpyruvate (R00200, EC 2.7.1.40). Catalysed by pyruvate kinase: pyk (O7608_16890).
Pyruvate <=> Acetyl-CoA. Pyruvate + CoA + NAD+ <=> Acetyl-CoA + CO2 + NADH + H+ (R00209, EC 1.2.1.104). Catalysed by dihydrolipoyl dehydrogenase: lpdA.
L-Tyrosine <=> 3-(4-Hydroxyphenyl)pyruvate. L-Tyrosine + 2-Oxoglutarate <=> 3-(4-Hydroxyphenyl)pyruvate + L-Glutamate (R00734, EC 2.6.1.9). Catalysed by histidinol-phosphate aminotransferase: hisC, cobC.
2-Oxoglutarate <=> Succinyl-CoA. 2-Oxoglutarate + CoA + NAD+ <=> Succinyl-CoA + CO2 + NADH + H+ (R08549, EC 1.2.1.105). Catalysed by dihydrolipoyl dehydrogenase: lpdA.
N-Acetyl-L-glutamate <=> N-Acetyl-L-glutamate 5-phosphate. ATP + N-Acetyl-L-glutamate <=> ADP + N-Acetyl-L-glutamate 5-phosphate (R02649, EC 2.7.2.8). Catalysed by acetylglutamate kinase: argB (O7608_22370).
N-Acetyl-L-glutamate 5-semialdehyde <=> N-Acetyl-L-glutamate 5-phosphate. N-Acetyl-L-glutamate 5-semialdehyde + Orthophosphate + NADP+ <=> N-Acetyl-L-glutamate 5-phosphate + NADPH + H+ (R03443, EC 1.2.1.38). Catalysed by N-acetyl-gamma-glutamyl-phosphate reductase: argC (O7608_22380).
D-Glyceraldehyde 3-phosphate <=> Glycerone phosphate (R01015, EC 5.3.1.1). Catalysed by triosephosphate isomerase (TIM): tpiA (O7608_17505).
2-Oxoadipate <=> Glutaryl-CoA. 2-Oxoadipate + CoA + NAD+ <=> Glutaryl-CoA + CO2 + NADH + H+ (R01933, EC 1.2.1.-). Catalysed by dihydrolipoyl dehydrogenase: lpdA.
6-Phospho-D-gluconate <=> D-Ribulose 5-phosphate. 6-Phospho-D-gluconate + NADP+ <=> D-Ribulose 5-phosphate + CO2 + NADPH + H+ (R01528, EC 1.1.1.44). Catalysed by 6-phosphogluconate dehydrogenase: gnd (O7608_04785), gndA (O7608_23750).
6-Phospho-D-gluconate <=> D-Ribulose 5-phosphate. 6-Phospho-D-gluconate + NAD+ <=> D-Ribulose 5-phosphate + CO2 + NADH + H+ (R10221, EC 1.1.1.343). Catalysed by 6-phosphogluconate dehydrogenase: gnd, gndA.
Succinate <=> Succinyl-CoA. ATP + Succinate + CoA <=> ADP + Orthophosphate + Succinyl-CoA (R00405, EC 6.2.1.5). Catalysed by succinyl-CoA synthetase alpha subunit: sucD (O7608_08460); succinyl-CoA synthetase beta subunit: sucC (O7608_08455).
Xanthosine 5'-phosphate <=> Xanthine. Xanthosine 5'-phosphate + Diphosphate <=> Xanthine + 5-Phospho-alpha-D-ribose 1-diphosphate (R02142, EC 2.4.2.8). Catalysed by hypoxanthine phosphoribosyltransferase: hpt (O7608_01745).
Sulfate <=> Adenylyl sulfate. ATP + Sulfate <=> Diphosphate + Adenylyl sulfate (R00529, EC 2.7.7.4). Catalysed by sulfate adenylyltransferase subunit 2: cysD (O7608_31280).
5'-Phosphoribosyl-N-formylglycinamide <=> 2-(Formamido)-N1-(5'-phosphoribosyl)acetamidine. ATP + 5'-Phosphoribosyl-N-formylglycinamide + L-Glutamine + H2O <=> ADP + Orthophosphate + 2-(Formamido)-N1-(5'-phosphoribosyl)acetamidine + L-Glutamate (R04463, EC 6.3.5.3). Catalysed by phosphoribosylformylglycinamidine synthase subunit PurL: purL (O7608_03650).
2-(Formamido)-N1-(5'-phosphoribosyl)acetamidine <=> Aminoimidazole ribotide. ATP + 2-(Formamido)-N1-(5'-phosphoribosyl)acetamidine <=> ADP + Orthophosphate + Aminoimidazole ribotide (R04208, EC 6.3.3.1). Catalysed by phosphoribosylformylglycinamidine cyclo-ligase: purM (O7608_03630).
(S)-3-Methyl-2-oxopentanoic acid + Enzyme N6-(lipoyl)lysine <=> [Dihydrolipoyllysine-residue (2-methylpropanoyl)transferase] S-(2-methylbutanoyl)dihydrolipoyllysine + CO2 (R04225, EC 1.2.4.4). Catalysed by 2-oxoisovalerate dehydrogenase E1 component subunit alpha: pdhA (O7608_04160).
Enzyme N6-(dihydrolipoyl)lysine + NAD+ <=> Enzyme N6-(lipoyl)lysine + NADH + H+ (R07618, EC 1.8.1.4). Catalysed by dihydrolipoyl dehydrogenase: lpdA.

This pathway is Biosynthesis of secondary metabolites - Solwaraspora sp. WMMA2056.
KEGG pathway solw01110
Class: Pathway map

Modules complete in this genome:
Ornithine-ammonia cycle (M00978)
